2-Oxocarboxylic acid metabolism - Lactobacillus johnsonii DPC 6026
KEGG pathway ljh01210
Organism: Lactobacillus johnsonii DPC 6026 (Prokaryotes > Bacteria > Bacilli > Lactobacillus)
Projected from a reference pathway through KEGG orthologs, so not all of it need apply to this organism.
Class: Pathway map

[Reactions]
- Pyruvate => (S)-2-Acetolactate. (S)-2-Acetolactate + CO2 <=> 2 Pyruvate (R00226, EC 2.2.1.6). Catalysed by acetolactate synthase I/II/III large subunit: LJP_1042c.
- 2-Oxobutanoate => (S)-2-Aceto-2-hydroxybutanoate. Pyruvate + 2-Oxobutanoate <=> (S)-2-Aceto-2-hydroxybutanoate + CO2 (R08648, EC 2.2.1.6). Catalysed by acetolactate synthase I/II/III large subunit: LJP_1042c.
- L-Aspartate => 4-Phospho-L-aspartate. ATP + L-Aspartate <=> ADP + 4-Phospho-L-aspartate (R00480, EC 2.7.2.4). Catalysed by aspartate kinase: LJP_1027.
- 4-Phospho-L-aspartate => L-Aspartate 4-semialdehyde. L-Aspartate 4-semialdehyde + Orthophosphate + NADP+ <=> 4-Phospho-L-aspartate + NADPH + H+ (R02291, EC 1.2.1.11). Catalysed by aspartate-semialdehyde dehydrogenase: LJP_1020c.
- (S)-2-Acetolactate => (R)-Acetoin. (S)-2-Acetolactate <=> (R)-Acetoin + CO2 (R02948, EC 4.1.1.5). Catalysed by acetolactate decarboxylase: LJP_1041c.
